Pathway: Two-component system - Serratia sp. Tan611
KEGG pathway sert02020
Organism: Serratia sp. Tan611 (Prokaryotes > Bacteria > Enterobacteria > Serratia)
Genes are placed on KEGG's reference pathway by orthology. The organism may not use every step.
Only part of this genome's gene assignments is listed here.
Class: Environmental Information Processing > Signal transduction

[Interactions and regulation (reference wiring, genes placed by orthology)]
Key: -> activation, -| inhibition, => induced expression, =| repressed expression, --- binding, -+- dissociation, ..> indirect effect, -/- lost interaction, ... state change.
Orthophosphate is linked to phoR (relation type not given)
phoR -> phoB (phosphorylation)
Nitrate/Nitrite is linked to narX and narQ (relation type not given)
narX -> narL (phosphorylation)
narL =| frdA; frdB; frdC; frdD
narL => narG/narZ; narH/narY; narI/narV
narQ -> narP; narL (phosphorylation)
Magnesium cation is linked to phoQ (relation type not given)
phoQ -> phoP (phosphorylation)
phoP => TAN611_4147 [pagC]; phoC
Polymyxin B is linked to phoQ (relation type not given)
Potassium cation is linked to envZ (relation type not given)
envZ -> ompR (phosphorylation)
ompR => ompC; ompF
D-Glucose 6-phosphate is linked to glpT (relation type not given)
rstB -> rstA (phosphorylation)
cpxA -> cpxR (phosphorylation)
cpxR => degP; mzrA
mzrA -> envZ
D-Glucose is linked to the complex of rcsC + rcsF (relation type not given)
the complex of rcsC + rcsF -> rcsD (phosphorylation)
rcsD -> rcsA (phosphorylation)
csrA => barA
barA -> uvrY (phosphorylation)
baeS -> baeR (phosphorylation)
baeR => acrD
baeR =| mdtA; mdtB; mdtC
basR => yfbE
cusR => cusF; cusA
L-Noradrenaline/L-Adrenaline -> qseC
qseC -> qseB (phosphorylation)
qseB => fliC; fliA; motA; flhD; flhC
Ubiquinone/Menaquinone/2-Demethylmenaquinone -| arcB
kdpE => kdpA; kdpB; kdpC
glnD -> glnB
glnB -> glnL
glnL -> glnG (phosphorylation)
glnG => glnA
Nitrogen is linked to glnL (relation type not given)
L-Noradrenaline/L-Adrenaline is linked to qseC (relation type not given)
qseC -> yfhK (indirect effect)
yfhK -> the complex of yfhA + rpoN (phosphorylation)
the complex of cheA + tar group (tar, tsr, trg, tap) -> cheB (phosphorylation)
cheB -| tar group (demethylation)
cheR -> tar group (methylation)
Citrate is linked to citA (relation type not given)
citA -> citB (phosphorylation)
citB => citC; citD; citE; citF; citX; citG
Fumarate is linked to dcuS (relation type not given)
dcuS -> dcuR (phosphorylation)
dcuR => dcuB
Pyruvate -> yehU
yehU -> yehT (phosphorylation)
yehT => btsT
Pyruvate -> ypdA
ypdA -> ypdB (phosphorylation)
ypdB => oxlT/yhjX
flgM -| fliA

[Genes]
sfcA (TAN611_1595): malate dehydrogenase (oxaloacetate-decarboxylating) [K00027; EC 1.1.1.38]
frdA (TAN611_0383): succinate dehydrogenase flavoprotein subunit [K00244; EC 1.3.5.1]
frdB (TAN611_0382): succinate dehydrogenase iron-sulfur subunit [K00245; EC 1.3.5.1]
frdC (TAN611_0381): succinate dehydrogenase subunit C [K00246]
frdD (TAN611_0380): succinate dehydrogenase subunit D [K00247]
narG (TAN611_2855): nitrate reductase / nitrite oxidoreductase, alpha subunit [K00370; EC 1.7.5.1, 1.7.99.-]
narZ (TAN611_4257): nitrate reductase / nitrite oxidoreductase, alpha subunit [K00370; EC 1.7.5.1, 1.7.99.-]
narH (TAN611_2854): nitrate reductase / nitrite oxidoreductase, beta subunit [K00371; EC 1.7.5.1, 1.7.99.-]
narY (TAN611_4258): nitrate reductase / nitrite oxidoreductase, beta subunit [K00371; EC 1.7.5.1, 1.7.99.-]
narI (TAN611_2852): nitrate reductase gamma subunit [K00374; EC 1.7.5.1, 1.7.99.-]
narV (TAN611_4260): nitrate reductase gamma subunit [K00374; EC 1.7.5.1, 1.7.99.-]
TAN611_2848: putative Cytochrome bd2, subunit II [K00426; EC 7.1.1.7]
cheR (TAN611_2939): chemotaxis protein methyltransferase CheR [K00575; EC 2.1.1.80]
glnD (TAN611_3746): [protein-PII] uridylyltransferase [K00990; EC 2.7.7.59]
yneH (TAN611_4011): glutaminase [K01425; EC 3.5.1.2]
ampC (TAN611_2776): beta-lactamase class C [K01467; EC 3.5.2.6]
kdpA (TAN611_1231): potassium-transporting ATPase potassium-binding subunit [K01546]
kdpB (TAN611_1230): potassium-transporting ATPase ATP-binding subunit [K01547; EC 7.2.2.6]
kdpC (TAN611_1229): potassium-transporting ATPase KdpC subunit [K01548]
citF (TAN611_3131): citrate lyase subunit alpha / citrate CoA-transferase [K01643; EC 2.8.3.10]
citE (TAN611_3132): citrate lyase subunit beta / citryl-CoA lyase [K01644; EC 4.1.3.34]
citD (TAN611_3133): citrate lyase subunit gamma (acyl carrier protein) [K01646]
rffE (TAN611_0126): UDP-N-acetylglucosamine 2-epimerase (non-hydrolysing) [K01791; EC 5.1.3.14]
citC (TAN611_3134): [citrate (pro-3S)-lyase] ligase [K01910; EC 6.2.1.22]
glnA (TAN611_4759): glutamine synthetase [K01915; EC 6.3.1.2]
wza (TAN611_1610): polysaccharide biosynthesis/export protein [K01991]
wza (TAN611_2863): polysaccharide biosynthesis/export protein [K01991]
pstS (TAN611_1040): phosphate transport system substrate-binding protein [K02040]
pstS (TAN611_4808): phosphate transport system substrate-binding protein [K02040]
dnaA (TAN611_0001): chromosomal replication initiator protein [K02313]
flgM (TAN611_2929): negative regulator of flagellin synthesis FlgM [K02398]
flhC (TAN611_2946): flagellar transcriptional activator FlhC [K02402]
flhD (TAN611_2947): flagellar transcriptional activator FlhD [K02403]
fliA (TAN611_2894): RNA polymerase sigma factor FliA [K02405]
fliC (TAN611_2895): flagellin [K02406]
motA (TAN611_2945): chemotaxis protein MotA [K02556]
rpoN (TAN611_4296): RNA polymerase sigma-54 factor [K03092]
cheA (TAN611_2943): two-component system, chemotaxis family, sensor kinase CheA [K03407; EC 2.7.13.3]
cheB (TAN611_2938): two-component system, chemotaxis family, protein-glutamate methylesterase/glutaminase [K03412; EC 3.1.1.61, 3.5.1.44]
torY (TAN611_3196): trimethylamine-N-oxide reductase (cytochrome c), cytochrome c-type subunit TorC [K03532]
csrA (TAN611_0864): carbon storage regulator [K03563]
glnB (TAN611_3611): nitrogen regulatory protein P-II 1 [K04751]
degP (TAN611_0807): serine protease Do [K04771; EC 3.4.21.107]
tar (TAN611_0435): methyl-accepting chemotaxis protein I, serine sensor receptor [K05874]
tsr (TAN611_2941): methyl-accepting chemotaxis protein I, serine sensor receptor [K05874]
trg (TAN611_0039): methyl-accepting chemotaxis protein II, aspartate sensor receptor [K05875]
tap (TAN611_2940): methyl-accepting chemotaxis protein IV, peptide sensor receptor [K05877]
citX (TAN611_3130): holo-ACP synthase [K05964; EC 2.7.7.61]
citG (TAN611_3129): triphosphoribosyl-dephospho-CoA synthase [K05966; EC 2.4.2.52]
rcsF (TAN611_3713): RcsF protein [K06080]
yedY (TAN611_4336): methionine sulfoxide reductase catalytic subunit [K07147; EC 1.8.-.-]
lpfB (TAN611_3817): fimbrial chaperone protein [K07346]
phoR (TAN611_1039): two-component system, OmpR family, phosphate regulon sensor histidine kinase PhoR [K07636; EC 2.7.13.3]
phoQ (TAN611_2022): two-component system, OmpR family, sensor histidine kinase PhoQ [K07637; EC 2.7.13.3]
envZ (TAN611_4547): two-component system, OmpR family, osmolarity sensor histidine kinase EnvZ [K07638; EC 2.7.13.3]
rstB (TAN611_2314): two-component system, OmpR family, sensor histidine kinase RstB [K07639; EC 2.7.13.3]
cpxA (TAN611_4683): two-component system, OmpR family, sensor histidine kinase CpxA [K07640; EC 2.7.13.3]
baeS (TAN611_3519): two-component system, OmpR family, sensor histidine kinase BaeS [K07642; EC 2.7.13.3]
qseC (TAN611_3944): two-component system, OmpR family, sensor histidine kinase QseC [K07645; EC 2.7.13.3]
arcB (TAN611_4268): two-component system, OmpR family, aerobic respiration control sensor histidine kinase ArcB [K07648; EC 2.7.13.3]
phoB (TAN611_1038): two-component system, OmpR family, phosphate regulon response regulator PhoB [K07657]
ompR (TAN611_4548): two-component system, OmpR family, phosphate regulon response regulator OmpR [K07659]
phoP (TAN611_2023): two-component system, OmpR family, response regulator PhoP [K07660]
rstA (TAN611_2315): two-component system, OmpR family, response regulator RstA [K07661]
cpxR (TAN611_4682): DNA-binding response regulator in two-component regulatory system with CpxA [K07662]
baeR (TAN611_3520): two-component system, OmpR family, response regulator BaeR [K07664]
cusR (TAN611_3840): DNA-binding response regulator in two-component regulatory system with CusS [K07665]
qseB (TAN611_3945): two-component system, OmpR family, response regulator QseB [K07666]
kdpE (TAN611_1227): two-component system, OmpR family, KDP operon response regulator KdpE [K07667]
narX (TAN611_2870): two-component system, NarL family, nitrate/nitrite sensor histidine kinase NarX [K07673; EC 2.7.13.3]
narQ (TAN611_3470): two-component system, NarL family, nitrate/nitrite sensor histidine kinase NarQ [K07674; EC 2.7.13.3]
rcsD (TAN611_3259): two-component system, NarL family, sensor histidine kinase RcsD [K07676; EC 2.7.13.3]
rcsC (TAN611_3261): two-component system, NarL family, capsular synthesis sensor histidine kinase RcsC [K07677; EC 2.7.13.3]
barA (TAN611_0816): two-component system, NarL family, sensor histidine kinase BarA [K07678; EC 2.7.13.3]
narL (TAN611_2871): two-component system, NarL family, nitrate/nitrite response regulator NarL [K07684]
narP (TAN611_3471): two-component system, NarL family, nitrate/nitrite response regulator NarP [K07685]
uvrY (TAN611_1882): two-component system, NarL family, invasion response regulator UvrY [K07689]
bvgA (TAN611_4001): two-component system, NarL family, response regulator EvgA [K07690]
citA (TAN611_3682): two-component system, CitB family, cit operon sensor histidine kinase CitA [K07700; EC 2.7.13.3]
dcuS (TAN611_2768): two-component system, CitB family, sensor histidine kinase DcuS [K07701; EC 2.7.13.3]
citB (TAN611_3135): two-component system, CitB family, response regulator CitB [K07702]
citB (TAN611_3683): two-component system, CitB family, response regulator CitB [K07702]
dcuR (TAN611_2769): two-component system, CitB family, response regulator DcuR [K07703]
glnL (TAN611_4760): two-component system, NtrC family, nitrogen regulation sensor histidine kinase GlnL [K07708; EC 2.7.13.3]
yfhK (TAN611_3615): two-component system, NtrC family, sensor histidine kinase GlrK [K07711; EC 2.7.13.3]
glnG (TAN611_4761): two-component system, NtrC family, nitrogen regulation response regulator GlnG [K07712]
yfhA (TAN611_3613): two-component system, NtrC family, response regulator GlrR [K07715]
basR (TAN611_0453): two-component system, OmpR family, response regulator BasR [K07771]
tctD (TAN611_3339): two-component system, OmpR family, response regulator TctD [K07774]
rcsA (TAN611_3034): (GenBank) DNA-binding transcriptional activator, co-regulator with RcsB [K07781]
glpT (TAN611_4822): MFS transporter, OPA family, sugar phosphate sensor protein UhpC [K07783]
cusA (TAN611_3351): copper/silver efflux system protein [K07787]
mdtB (TAN611_3517): multidrug efflux pump [K07788]
mdtC (TAN611_3518): multidrug efflux pump [K07789]
dcuB (TAN611_0897): anaerobic C4-dicarboxylate transporter DcuB [K07792]
mdtA (TAN611_3516): membrane fusion protein, multidrug efflux system [K07799]
TAN611_4147: Attachment invasion locus protein precursor [K07804]
yfbE (TAN611_2147): UDP-4-amino-4-deoxy-L-arabinose-oxoglutarate aminotransferase [K07806; EC 2.6.1.87]
cusF (TAN611_3354): Cu(I)/Ag(I) efflux system periplasmic protein CusF [K07810]
oxlT (TAN611_2386): MFS transporter, OFA family, oxalate/formate antiporter [K08177]
yhjX (TAN611_3392): MFS transporter, OFA family, oxalate/formate antiporter [K08177]
phoC (TAN611_2040): acid phosphatase (class A) [K09474; EC 3.1.3.2]
ompC (TAN611_3253): outer membrane pore protein C [K09475]
ompF (TAN611_1757): outer membrane pore protein F [K09476]
gltI (TAN611_1200): glutamate/aspartate transport system substrate-binding protein [K10001]
gltK (TAN611_1198): glutamate/aspartate transport system permease protein [K10002]
gltJ (TAN611_1199): glutamate/aspartate transport system permease protein [K10003]
gltL (TAN611_1197): glutamate/aspartate transport system ATP-binding protein [K10004; EC 7.4.2.1]
crp (TAN611_4502): (GenBank) DNA-binding transcriptional dual regulator [K10914]
maeN (TAN611_2087): malate:Na+ symporter [K11616]
TAN611_4156: C4-dicarboxylate ABC transporter [K11688]
siaT (TAN611_4158): TRAP-type transport system large permease protein [K11690]
wzc (TAN611_1612): tyrosine-protein kinase Etk/Wzc [K16692; EC 2.7.10.3]
wzc (TAN611_2862): tyrosine-protein kinase Etk/Wzc [K16692; EC 2.7.10.3]
yedZ (TAN611_4337): methionine sulfoxide reductase heme-binding subunit [K17247]
acrD (TAN611_3473): multidrug efflux pump [K18324]
btsT (TAN611_0605): pyruvate/proton symporter [K23676]
etp (TAN611_1611): low molecular weight protein-tyrosine phosphatase [K25307; EC 3.1.3.48]
mzrA (TAN611_4244): modulator protein MzrA [K25864]
yehU (TAN611_4510): two-component system, LytTR family, low-concentration pyruvate sensor kinase [K27882; EC 2.7.13.3]
yehT (TAN611_4509): two-component system, LytTR family, low-concentration pyruvate response regulator [K27883]
ypdA (TAN611_3388): two-component system, LytTR family, high-concentration pyruvate sensor kinase [K27884; EC 2.7.13.3]
ypdB (TAN611_3389): two-component system, LytTR family, high-concentration pyruvate response regulator [K27885]
